Metabolic pathways - Rhodopseudomonas palustris HaA2 (part 8 of 9)
KEGG pathway rpb01100
Organism: Rhodopseudomonas palustris HaA2 (Prokaryotes > Bacteria > Alphaproteobacteria > Rhodopseudomonas)
Projected from a reference pathway through KEGG orthologs, so not all of it need apply to this organism.

Further reactions:
  Undecaprenyl-diphospho-N-acetylmuramoyl-L-alanyl-D-glutamyl-meso-2,6-diaminopimeloyl-D-alanyl-D-alanine <=> Undecaprenyl-diphospho-N-acetylmuramoyl-(N-acetylglucosamine)-L-alanyl-D-glutamyl-meso-2,6-diaminopimeloyl-D-alanyl-D-alanine. Undecaprenyl-diphospho-N-acetylmuramoyl-L-alanyl-D-glutamyl-meso-2,6-diaminopimeloyl-D-alanyl-D-alanine + UDP-N-acetyl-alpha-D-glucosamine <=> Undecaprenyl-diphospho-N-acetylmuramoyl-(N-acetylglucosamine)-L-alanyl-D-glutamyl-meso-2,6-diaminopimeloyl-D-alanyl-D-alanine + UDP (R05032, EC 2.4.1.227). Catalysed by UDP-N-acetylglucosamine--N-acetylmuramyl-(pentapeptide) pyrophosphoryl-undecaprenol N-acetylglucosamine transferase: RPB_1994.
  UDP-glucose <=> D-Glucose 1-phosphate. UDP-glucose + H2O <=> UMP + D-Glucose 1-phosphate (R00287, EC 3.6.1.9). Catalysed by nucleoside triphosphate diphosphatase: RPB_2710.
  Sucrose <=> D-Glucose + D-Fructose. Sucrose + H2O <=> D-Fructose + D-Glucose (R00801, EC 3.2.1.20). Catalysed by alpha-glucosidase: RPB_0810.
  UDP-glucose <=> alpha,alpha'-Trehalose 6-phosphate. UDP-glucose + alpha-D-Glucose 6-phosphate <=> UDP + alpha,alpha'-Trehalose 6-phosphate (R02737, EC 2.4.1.15). Catalysed by trehalose 6-phosphate synthase: RPB_0917, RPB_1021.
  alpha,alpha'-Trehalose 6-phosphate <=> alpha,alpha-Trehalose. alpha,alpha'-Trehalose 6-phosphate + H2O <=> alpha,alpha-Trehalose + Orthophosphate (R02778, EC 3.1.3.12). Catalysed by trehalose 6-phosphate phosphatase: RPB_0916.
  Cellobiose <=> D-Glucose. Cellobiose + H2O <=> 2 D-Glucose (R00306, EC 3.2.1.21). Catalysed by beta-glucosidase: RPB_3627.
  Cellulose <=> Cellodextrin. Cellulose + H2O <=> Cellulose + Cellodextrin (R11307, EC 3.2.1.4). Catalysed by endoglucanase: RPB_1010.
  Cellodextrin <=> Cellobiose. Cellodextrin + (n-2) H2O <=> (n-2) D-Glucose + Cellobiose (R02887, EC 3.2.1.21). Catalysed by beta-glucosidase: RPB_3627.
  Cellodextrin <=> Cellobiose (R11308, EC 3.2.1.4). Catalysed by endoglucanase: RPB_1010.
  beta-D-Glucoside <=> D-Glucose. beta-D-Glucoside + H2O <=> D-Glucose + ROH (R03527, EC 3.2.1.21). Catalysed by beta-glucosidase: RPB_3627.
  D-Glucuronolactone <=> D-Glucarate. D-Glucuronolactone + NAD+ + 2 H2O <=> D-Glucarate + NADH + H+ (R02957, EC 1.2.1.3). Catalysed by aldehyde dehydrogenase (NAD+): RPB_3249.
  O-Succinyl-L-homoserine <=> L-Homocysteine. O-Succinyl-L-homoserine + Hydrogen sulfide <=> L-Homocysteine + Succinate (R01288, EC 2.5.1.-). Catalysed by O-succinylhomoserine sulfhydrylase: RPB_0791.
  Indolepyruvate <=> Indole-3-acetaldehyde. Indolepyruvate <=> Indole-3-acetaldehyde + CO2 (R01974, EC 4.1.1.74). Catalysed by indolepyruvate decarboxylase: RPB_2425.
  Indole-3-acetaldehyde <=> Indole-3-acetate. Indole-3-acetaldehyde + NAD+ + H2O <=> Indole-3-acetate + NADH + H+ (R02678, EC 1.2.1.3). Catalysed by aldehyde dehydrogenase (NAD+): RPB_3249.
  (Indol-3-yl)acetamide <=> Indole-3-acetate. (Indol-3-yl)acetamide + H2O <=> Indole-3-acetate + Ammonia (R03096, EC 3.5.1.4). Catalysed by amidase: RPB_0691, RPB_0940, RPB_1679, RPB_1820, RPB_1896, RPB_2085, RPB_2551, RPB_3629.
  (Indol-3-yl)acetamide <=> 3-Indoleacetonitrile. (Indol-3-yl)acetamide <=> 3-Indoleacetonitrile + H2O (R04020, EC 4.2.1.84). Catalysed by nitrile hydratase subunit alpha: RPB_2704; nitrile hydratase subunit beta: RPB_2705.
  Benzoyl-CoA <=> Benzoate. ATP + Benzoate + CoA <=> AMP + Diphosphate + Benzoyl-CoA (R01422, EC 6.2.1.25). Catalysed by 4-hydroxybenzoate-CoA ligase: RPB_4656.
  4-Hydroxybenzoyl-CoA <=> 4-Hydroxybenzoate. ATP + 4-Hydroxybenzoate + CoA <=> AMP + Diphosphate + 4-Hydroxybenzoyl-CoA (R01300, EC 6.2.1.27). Catalysed by 4-hydroxybenzoate-CoA ligase: RPB_4656.
  4-Hydroxybenzoyl-CoA <=> 4-Hydroxybenzoate. 4-Hydroxybenzoyl-CoA + H2O <=> 4-Hydroxybenzoate + CoA (R01301, EC 3.1.2.23). Catalysed by 4-hydroxybenzoyl-CoA thioesterase: RPB_3576.
  Phenylacetyl-CoA <=> Phenylacetic acid. Phenylacetyl-CoA + H2O <=> Phenylacetic acid + CoA (R09840, EC 3.1.2.-). Catalysed by acyl-CoA thioesterase: RPB_3635.
  3-Oxoadipate <=> 2-Maleylacetate. 3-Oxoadipate + NAD+ <=> 2-Maleylacetate + NADH + H+ (R02988, EC 1.3.1.32). Catalysed by maleylacetate reductase: RPB_4699.
  3-Oxoadipate <=> 2-Maleylacetate. 3-Oxoadipate + NADP+ <=> 2-Maleylacetate + NADPH + H+ (R02989, EC 1.3.1.32). Catalysed by maleylacetate reductase: RPB_4699.
  3-Hydroxyanthranilate <=> Cinnavalininate. 2 3-Hydroxyanthranilate + 4 Oxygen <=> Cinnavalininate + 2 Superoxide + 2 Hydrogen peroxide + 2 H+ (R02670, EC 1.11.1.21, 1.11.1.6). Catalysed by catalase: RPB_0721; catalase-peroxidase: RPB_0610.
  Nicotinate D-ribonucleotide <=> Nicotinate. Nicotinate D-ribonucleotide + Diphosphate + ADP + Orthophosphate <=> Nicotinate + 5-Phospho-alpha-D-ribose 1-diphosphate + ATP + H2O + H+ (R01724, EC 6.3.4.21). Catalysed by nicotinate phosphoribosyltransferase: RPB_2592.
  Nicotinate D-ribonucleotide <=> Deamino-NAD+. Deamino-NAD+ + H2O <=> AMP + Nicotinate D-ribonucleotide (R03004, EC 3.6.1.22, 3.6.1.9). Catalysed by NAD+ diphosphatase: RPB_0670; nucleoside triphosphate diphosphatase: RPB_2710.
  Nicotinate D-ribonucleotide <=> Nicotinate D-ribonucleoside. Nicotinate D-ribonucleotide + H2O <=> Nicotinate D-ribonucleoside + Orthophosphate (R03346, EC 3.1.3.5). Catalysed by 5'-nucleotidase: RPB_0483, RPB_4457; 5'/3'-nucleotidase: RPB_2739.
  NAD+ <=> NADP+. ATP + NAD+ <=> ADP + NADP+ (R00104, EC 2.7.1.23). Catalysed by NAD+ kinase: RPB_2196.
  NAD+ <=> Nicotinamide. NAD+ + Histone N6-acetyl-L-lysine + H2O <=> Nicotinamide + Histone-L-lysine + O-Acetyl-ADP-ribose + H+ (R10633, EC 2.3.1.286). Catalysed by NAD-dependent protein deacetylase/lipoamidase: RPB_2939.
  NAD+ <=> Nicotinamide. NAD+ + Protein N6-acetyl-L-lysine + H2O <=> Nicotinamide + Protein lysine + O-Acetyl-ADP-ribose + H+ (R10634, EC 2.3.1.286). Catalysed by NAD-dependent protein deacetylase/lipoamidase: RPB_2939.
  NAD+ <=> NADP+. NADPH + NAD+ + H+ <=> NADP+ + NADH + H+ (R13176, EC 7.1.1.1). Catalysed by proton-translocating NAD(P)+ transhydrogenase subunit alpha: RPB_1435, RPB_1436; proton-translocating NAD(P)+ transhydrogenase subunit beta: RPB_1437.
  dGDP <=> dGTP. dGTP + Pyruvate <=> dGDP + Phosphoenolpyruvate (R01858, EC 2.7.1.40). Catalysed by pyruvate kinase: RPB_1423, RPB_3169.
  dGDP <=> dGMP. ATP + dGMP <=> ADP + dGDP (R02090, EC 2.7.4.8). Catalysed by guanylate kinase: RPB_2472.
  dCDP <=> dCMP. ATP + dCMP <=> ADP + dCDP (R01665, EC 2.7.4.25). Catalysed by CMP/dCMP kinase: RPB_0641.
  L-Alanine <=> D-Alanine (R00401, EC 5.1.1.1). Catalysed by alanine racemase: RPB_1502, RPB_2457.
  2,3-Dihydroxytoluene <=> 2-Hydroxy-6-keto-2,4-heptadienoate. 2,3-Dihydroxytoluene + Oxygen <=> 2-Hydroxy-6-keto-2,4-heptadienoate (R04089, EC 1.13.11.2). Catalysed by catechol 2,3-dioxygenase: RPB_4677.
  Formate <=> CO2. Formate + NAD+ <=> H+ + CO2 + NADH (R00519, EC 1.17.1.9). Catalysed by formate dehydrogenase major subunit: RPB_0724; formate dehydrogenase iron-sulfur subunit: RPB_0725; formate dehydrogenase subunit delta: RPB_0722; formate dehydrogenase subunit gamma: RPB_0726.
  Formyl-CoA + Oxalate <=> Oxalyl-CoA + Formate. Formyl-CoA + Oxalate <=> Formate + Oxalyl-CoA (R07290, EC 2.8.3.16). Catalysed by formyl-CoA transferase: RPB_3427.
  Formate <=> Oxalate. Oxalate <=> Formate + CO2 (R00522, EC 4.1.1.2). Catalysed by oxalate decarboxylase: RPB_0200.
  4-Guanidinobutanamide <=> 4-Guanidinobutanoate. 4-Guanidinobutanamide + H2O <=> 4-Guanidinobutanoate + Ammonia (R03180, EC 3.5.1.4). Catalysed by amidase: RPB_0691, RPB_0940, RPB_1679, RPB_1820, RPB_1896, RPB_2085, RPB_2551, RPB_3629.
  D-Arginine <=> 5-Guanidino-2-oxopentanoate. D-Arginine + 2-Oxo acid <=> 5-Guanidino-2-oxopentanoate + D-Amino acid (R02924, EC 2.6.1.21). Catalysed by D-alanine transaminase: RPB_2879.
  Indole <=> L-Tryptophan. L-Serine + Indole <=> L-Tryptophan + H2O (R00674, EC 4.2.1.20). Catalysed by tryptophan synthase alpha chain: RPB_0634; tryptophan synthase beta chain: RPB_0635; tryptophan synthase beta chain: RPB_3714.
  Pyridoxal phosphate <=> Pyridoxamine phosphate. Pyridoxamine phosphate + H2O + Oxygen <=> Pyridoxal phosphate + Ammonia + Hydrogen peroxide (R00277, EC 1.4.3.5). Catalysed by pyridoxamine 5'-phosphate oxidase: RPB_1205.
  D-Gluconic acid <=> D-Glucono-1,5-lactone. D-Glucono-1,5-lactone + H2O <=> D-Gluconic acid (R01519, EC 3.1.1.17). Catalysed by gluconolactonase: RPB_1903.
  D-Glucono-1,5-lactone <=> D-Glucose. D-Glucose + Ubiquinone <=> D-Glucono-1,5-lactone + Ubiquinol (R06620, EC 1.1.5.2). Catalysed by quinoprotein glucose dehydrogenase: RPB_3211.
  D-Gluconic acid <=> 6-Phospho-D-gluconate. ATP + D-Gluconic acid <=> ADP + 6-Phospho-D-gluconate (R01737, EC 2.7.1.12). Catalysed by gluconokinase: RPB_1888.
  O-Phospho-L-serine <=> L-Cysteine. O-Phospho-L-serine + Hydrogen sulfide <=> L-Cysteine + Orthophosphate (R07274, EC 2.5.1.47). Catalysed by cysteine synthase: RPB_0477, RPB_2907.
  Tryptamine <=> Indole-3-acetaldehyde. Tryptamine + H2O + Oxygen <=> Indole-3-acetaldehyde + Ammonia + Hydrogen peroxide (R02173, EC 1.4.3.4). Catalysed by monoamine oxidase: RPB_0104.
  dTTP <=> dTMP. dTTP + H2O <=> dTMP + Diphosphate (R11323, EC 3.6.1.9, 3.6.1.-). Catalysed by nucleoside triphosphate diphosphatase: RPB_2710; nucleoside triphosphate pyrophosphatase: RPB_0396, RPB_4346.
  Thymidine <=> dTMP. dTMP + H2O <=> Thymidine + Orthophosphate (R01569, EC 3.1.3.5, 3.1.3.89). Catalysed by 5'-nucleotidase: RPB_0483, RPB_4457; 5'/3'-nucleotidase: RPB_2739; 5'-nucleotidase: RPB_1114.
  7,8-Diaminononanoate <=> 8-Amino-7-(carboxyamino)nonanoate. 7,8-Diaminononanoate + CO2 <=> 8-Amino-7-(carboxyamino)nonanoate (R12933, EC 6.3.3.3). Catalysed by dethiobiotin synthetase: RPB_4343.
  Pimeloyl-CoA <=> 6-Carboxyhex-2-enoyl-CoA. Pimeloyl-CoA + NAD+ <=> 6-Carboxyhex-2-enoyl-CoA + NADH + H+ (R05311, EC 1.3.1.62). Catalysed by pimeloyl-CoA dehydrogenase large subunit: RPB_1749; pimeloyl-CoA dehydrogenase small subunit: RPB_1750.
  3-Hydroxypimeloyl-CoA <=> 3-Oxopimeloyl-CoA. 3-Hydroxypimeloyl-CoA + NAD+ <=> 3-Oxopimeloyl-CoA + NADH + H+ (R05305, EC 1.1.1.35). Catalysed by 3-hydroxyacyl-CoA dehydrogenase / enoyl-CoA hydratase / 3-hydroxybutyryl-CoA epimerase: RPB_4604; 3-hydroxyacyl-CoA dehydrogenase: RPB_1746.
  3-Oxopimeloyl-CoA <=> Glutaryl-CoA. 3-Oxopimeloyl-CoA + CoA <=> Glutaryl-CoA + Acetyl-CoA (R05586, EC 2.3.1.16). Catalysed by acetyl-CoA acyltransferase: RPB_1682, RPB_1748.
  Biotin <=> Biotinyl-5'-AMP. ATP + Biotin <=> Diphosphate + Biotinyl-5'-AMP (R01074, EC 6.3.4.15). Catalysed by BirA family transcriptional regulator, biotin operon repressor / biotin---[acetyl-CoA-carboxylase] ligase: RPB_2588, RPB_3299.
  Biotinyl-5'-AMP <=> Holo-[carboxylase]. Biotinyl-5'-AMP + Apo-[carboxylase] <=> AMP + Holo-[carboxylase] (R05145, EC 6.3.4.15). Catalysed by BirA family transcriptional regulator, biotin operon repressor / biotin---[acetyl-CoA-carboxylase] ligase: RPB_2588, RPB_3299.
  Urea-1-carboxylate <=> CO2. Urea-1-carboxylate + H2O <=> 2 CO2 + 2 Ammonia (R00005, EC 3.5.1.54). Catalysed by allophanate hydrolase: RPB_1484, RPB_4057.
  Urea <=> HCO3-. Urea + 2 H2O <=> HCO3- + 2 Ammonia (R13420, EC 3.5.1.5). Catalysed by urease subunit alpha: RPB_1803; urease subunit beta: RPB_1801; urease subunit gamma: RPB_1800.
  HCO3- <=> CO2. HCO3- + H+ <=> CO2 + H2O (R10092, EC 4.2.1.1). Catalysed by carbonic anhydrase: RPB_0340, RPB_4620; carbonic anhydrase: RPB_4625; carbonic anhydrase: RPB_2139.
  alpha-Maltose 1-phosphate <=> Amylose. alpha-Maltose 1-phosphate + Amylose(n) <=> Orthophosphate + Amylose(n+2) (R09994, EC 2.4.99.16). Catalysed by starch synthase (maltosyl-transferring): RPB_1884.
  Starch <=> Dextrin. Starch <=> Dextrin + Maltose (R02112, EC 3.2.1.1). Catalysed by maltose alpha-D-glucosyltransferase / alpha-amylase: RPB_1883.
  Maltodextrin <=> Maltose. Maltodextrin + H2O <=> Maltose (R11262, EC 3.2.1.1). Catalysed by maltose alpha-D-glucosyltransferase / alpha-amylase: RPB_1883.
  Maltose <=> D-Glucose. Maltose + H2O <=> 2 D-Glucose (R00028, EC 3.2.1.20). Catalysed by alpha-glucosidase: RPB_0810.
  Maltose <=> alpha,alpha-Trehalose (R01557, EC 5.4.99.16). Catalysed by maltose alpha-D-glucosyltransferase / alpha-amylase: RPB_1883.
  Maltose <=> D-Glucose. Amylose + n D-Glucose <=> n Maltose (R05196, EC 2.4.1.25). Catalysed by 4-alpha-glucanotransferase: RPB_1885.
  4a-Hydroxytetrahydrobiopterin <=> Dihydrobiopterin. 4a-Hydroxytetrahydrobiopterin <=> Dihydrobiopterin + H2O (R04734, EC 4.2.1.96). Catalysed by 4a-hydroxytetrahydrobiopterin dehydratase: RPB_0099.
  Tetrahydrobiopterin <=> 7,8-Dihydrobiopterin. Tetrahydrobiopterin + NADP+ <=> 7,8-Dihydrobiopterin + NADPH + H+ (R11765, EC 1.5.1.3). Catalysed by dihydrofolate reductase: RPB_2037.
  Naringenin <=> Naringenin 7-O-beta-D-glucoside. Naringenin 7-O-beta-D-glucoside + H2O <=> Naringenin + beta-D-Glucose (R13081, EC 3.2.1.21). Catalysed by beta-glucosidase: RPB_3627.
  Tyramine <=> 4-Hydroxyphenylacetaldehyde. Tyramine + H2O + Oxygen <=> 4-Hydroxyphenylacetaldehyde + Ammonia + Hydrogen peroxide (R02382, EC 1.4.3.21, 1.4.3.4). Catalysed by monoamine oxidase: RPB_0104; primary-amine oxidase: RPB_1133.
  1-Hydroxy-1,2-dihydrolycopene <=> 3,4-Dihydroanhydrorhodovibrin. 1-Hydroxy-1,2-dihydrolycopene + S-Adenosyl-L-methionine <=> 3,4-Dihydroanhydrorhodovibrin + S-Adenosyl-L-homocysteine (R07527, EC 2.1.1.210). Catalysed by demethylspheroidene O-methyltransferase: RPB_4003.
  3,4-Dihydroanhydrorhodovibrin <=> 3',4'-Dihydrorhodovibrin. 3,4-Dihydroanhydrorhodovibrin + H2O <=> 3',4'-Dihydrorhodovibrin (R07528, EC 4.2.1.131). Catalysed by carotenoid 1,2-hydratase: RPB_4006.
  3',4'-Dihydrorhodovibrin <=> 3,4,3',4'-Tetrahydrospirilloxanthin. 3',4'-Dihydrorhodovibrin + S-Adenosyl-L-methionine <=> 3,4,3',4'-Tetrahydrospirilloxanthin + S-Adenosyl-L-homocysteine (R07529, EC 2.1.1.210). Catalysed by demethylspheroidene O-methyltransferase: RPB_4003.
  1,3-Diaminopropane <=> 3-Aminopropanal. 1,3-Diaminopropane + Oxygen + H2O <=> 3-Aminopropanal + Ammonia + Hydrogen peroxide (R03139, EC 1.4.3.21). Catalysed by primary-amine oxidase: RPB_1133.
  (S)-4-Hydroxymandelonitrile <=> Dhurrin. Dhurrin + H2O <=> (S)-4-Hydroxymandelonitrile + beta-D-Glucose (R10035, EC 3.2.1.21). Catalysed by beta-glucosidase: RPB_3627.
  Reduced FMN <=> Dimethylbenzimidazole. Reduced FMN + Oxygen <=> Dimethylbenzimidazole + D-Erythrose 4-phosphate + H2O (R09083, EC 1.13.11.79). Catalysed by 5,6-dimethylbenzimidazole synthase: RPB_0743.
  Reduced FMN <=> Prenylated FMNH2. Dimethylallyl phosphate + Reduced FMN <=> Prenylated FMNH2 + Orthophosphate (R11225, EC 2.5.1.129). Catalysed by flavin prenyltransferase: RPB_4479.
  2-Hydroxy-5-carboxymethylmuconate semialdehyde <=> 5-Carboxymethyl-2-hydroxymuconate. 2-Hydroxy-5-carboxymethylmuconate semialdehyde + NADP+ + H2O <=> 5-Carboxymethyl-2-hydroxymuconate + NADPH + H+ (R04419, EC 1.1.1.312). Catalysed by 2-hydroxy-4-carboxymuconate semialdehyde hemiacetal dehydrogenase: RPB_0871.
  2-Hydroxyhepta-2,4-dienedioate <=> 2,4-Dihydroxyhept-2-enedioate. 2-Hydroxyhepta-2,4-dienedioate + H2O <=> 2,4-Dihydroxyhept-2-enedioate (R06897, EC 4.2.1.-). Catalysed by 2-oxo-hept-3-ene-1,7-dioate hydratase: RPB_1708.
  2-Oxohept-3-enedioate <=> 2,4-Dihydroxyhept-2-enedioate. 2-Oxohept-3-enedioate + H2O <=> 2,4-Dihydroxyhept-2-enedioate (R04132, EC 4.2.1.-). Catalysed by 2-oxo-hept-3-ene-1,7-dioate hydratase: RPB_1708.
  S-(Hydroxymethyl)glutathione <=> S-Formylglutathione. S-(Hydroxymethyl)glutathione + NAD+ <=> S-Formylglutathione + NADH + H+ (R06983, EC 1.1.1.284). Catalysed by S-(hydroxymethyl)glutathione dehydrogenase / alcohol dehydrogenase: RPB_3418, RPB_3806.
  Methylamine <=> N-Methyl-L-glutamate. Methylamine + L-Glutamate <=> Ammonia + N-Methyl-L-glutamate (R01586, EC 2.1.1.21). Catalysed by methylamine---glutamate N-methyltransferase subunit A: RPB_1138; methylamine---glutamate N-methyltransferase subunit B: RPB_1137; methylamine---glutamate N-methyltransferase subunit C: RPB_1136.
  N-Methyl-L-glutamate <=> Formaldehyde. N-Methyl-L-glutamate + Acceptor + H2O <=> L-Glutamate + Formaldehyde + Reduced acceptor (R00609, EC 1.5.99.5). Catalysed by methylglutamate dehydrogenase subunit A: RPB_1141; methylglutamate dehydrogenase subunit B: RPB_1142; methylglutamate dehydrogenase subunit C: RPB_1143; methylglutamate dehydrogenase subunit D: RPB_1144.
  Methyl acetate <=> Acetate. Methyl acetate + H2O <=> Acetate + Methanol (R10705, EC 3.1.1.114). Catalysed by methyl acetate hydrolase: RPB_0579.
  Molybdoenzyme molybdenum cofactor <=> Guanylyl molybdenum cofactor. Molybdoenzyme molybdenum cofactor + GTP <=> Guanylyl molybdenum cofactor + Diphosphate (R11581, EC 2.7.7.77). Catalysed by molybdenum cofactor guanylyltransferase: RPB_1872.
  Molybdoenzyme molybdenum cofactor <=> Cytidylyl molybdenum cofactor. Molybdoenzyme molybdenum cofactor + CTP <=> Cytidylyl molybdenum cofactor + Diphosphate (R11582, EC 2.7.7.76). Catalysed by molybdenum cofactor cytidylyltransferase: RPB_3672.
  Ureidoacrylate <=> Aminoacrylate. Ureidoacrylate + H2O <=> Aminoacrylate + Carbamate (R09980, EC 3.5.1.110). Catalysed by ureidoacrylate peracid hydrolase: RPB_3116.
  Dopamine <=> 3,4-Dihydroxyphenylacetaldehyde. Dopamine + H2O + Oxygen <=> 3,4-Dihydroxyphenylacetaldehyde + Ammonia + Hydrogen peroxide (R04300, EC 1.4.3.21, 1.4.3.4). Catalysed by monoamine oxidase: RPB_0104; primary-amine oxidase: RPB_1133.
  3-Methoxytyramine <=> 3-Methoxy-4-hydroxyphenylacetaldehyde. 3-Methoxytyramine + H2O + Oxygen <=> 3-Methoxy-4-hydroxyphenylacetaldehyde + Hydrogen peroxide + Ammonia (R04890, EC 1.4.3.4). Catalysed by monoamine oxidase: RPB_0104.
  5-Oxoproline <=> L-Glutamate. ATP + 5-Oxoproline + 2 H2O <=> ADP + Orthophosphate + L-Glutamate (R00251, EC 3.5.2.9). Catalysed by 5-oxoprolinase (ATP-hydrolysing) subunit A: RPB_2834; 5-oxoprolinase (ATP-hydrolysing) subunit C: RPB_2833.
  Propanoate <=> Propanoyl-CoA. ATP + Propanoate + CoA <=> ADP + Orthophosphate + Propanoyl-CoA (R00920, EC 6.2.1.13). Catalysed by acetate---CoA ligase (ADP-forming): RPB_2107.
  Propanoate <=> Propanoyl-CoA. ATP + Propanoate + CoA <=> AMP + Diphosphate + Propanoyl-CoA (R00925, EC 6.2.1.1, 6.2.1.17). Catalysed by acetyl-CoA synthetase: RPB_0319, RPB_2123; propionyl-CoA synthetase: RPB_4326.
  Propanoate <=> Propanoyl phosphate. ATP + Propanoate <=> ADP + Propanoyl phosphate (R01353, EC 2.7.2.1). Catalysed by acetate kinase: RPB_1027.
  D-Tagatose 6-phosphate <=> D-Tagatose 1,6-bisphosphate. D-Tagatose 6-phosphate + ATP <=> D-Tagatose 1,6-bisphosphate + ADP (R03236, EC 2.7.1.11). Catalysed by 6-phosphofructokinase 2: RPB_0444.
  D-Tagatose 6-phosphate <=> D-Tagatose 1,6-bisphosphate. CTP + D-Tagatose 6-phosphate <=> CDP + D-Tagatose 1,6-bisphosphate (R03237, EC 2.7.1.11). Catalysed by 6-phosphofructokinase 2: RPB_0444.
  D-Tagatose 6-phosphate <=> D-Tagatose 1,6-bisphosphate. UTP + D-Tagatose 6-phosphate <=> UDP + D-Tagatose 1,6-bisphosphate (R03238, EC 2.7.1.11). Catalysed by 6-phosphofructokinase 2: RPB_0444.
  D-Tagatose 6-phosphate <=> D-Tagatose 1,6-bisphosphate. ITP + D-Tagatose 6-phosphate <=> IDP + D-Tagatose 1,6-bisphosphate (R03239, EC 2.7.1.11). Catalysed by 6-phosphofructokinase 2: RPB_0444.
  myo-Inositol 4-phosphate <=> myo-Inositol. myo-Inositol 4-phosphate + H2O <=> myo-Inositol + Orthophosphate (R01186, EC 3.1.3.25). Catalysed by myo-inositol-1(or 4)-monophosphatase: RPB_1853, RPB_4474.
  4-Aminobutyraldehyde <=> 4-Aminobutanoate. 4-Aminobutyraldehyde + NADP+ + H2O <=> 4-Aminobutanoate + NADPH + H+ (R01986, EC 1.2.1.3). Catalysed by aldehyde dehydrogenase (NAD+): RPB_3249.
  4-Aminobutyraldehyde <=> 4-Aminobutanoate. 4-Aminobutyraldehyde + NAD+ + H2O <=> 4-Aminobutanoate + NADH + H+ (R02549, EC 1.2.1.3). Catalysed by aldehyde dehydrogenase (NAD+): RPB_3249.
  N-Methylputrescine <=> 1-Methylpyrrolinium. N-Methylputrescine + Oxygen + H+ <=> 1-Methylpyrrolinium + Hydrogen peroxide + Ammonia (R04027, EC 1.4.3.21). Catalysed by primary-amine oxidase: RPB_1133.
  L-Noradrenaline <=> 3,4-Dihydroxymandelaldehyde. L-Noradrenaline + H2O + Oxygen <=> 3,4-Dihydroxymandelaldehyde + Ammonia + Hydrogen peroxide (R02532, EC 1.4.3.4). Catalysed by monoamine oxidase: RPB_0104.
  3,4-Dihydroxymandelaldehyde <=> L-Adrenaline. L-Adrenaline + H2O + Oxygen <=> 3,4-Dihydroxymandelaldehyde + Methylamine + Hydrogen peroxide (R02919, EC 1.4.3.4). Catalysed by monoamine oxidase: RPB_0104.
  L-Metanephrine <=> 3-Methoxy-4-hydroxyphenylglycolaldehyde. L-Metanephrine + H2O + Oxygen <=> 3-Methoxy-4-hydroxyphenylglycolaldehyde + Hydrogen peroxide + Methylamine (R04894, EC 1.4.3.4). Catalysed by monoamine oxidase: RPB_0104.
  3,4-Dihydroxymandelaldehyde <=> 3,4-Dihydroxyphenylethyleneglycol. 3,4-Dihydroxyphenylethyleneglycol + NAD+ <=> 3,4-Dihydroxymandelaldehyde + NADH + H+ (R04880, EC 1.1.1.1). Catalysed by alcohol dehydrogenase: RPB_1148; S-(hydroxymethyl)glutathione dehydrogenase / alcohol dehydrogenase: RPB_3418, RPB_3806; alcohol dehydrogenase, propanol-preferring: RPB_1871, RPB_2474.
  L-Normetanephrine <=> 3-Methoxy-4-hydroxyphenylglycolaldehyde. L-Normetanephrine + H2O + Oxygen <=> 3-Methoxy-4-hydroxyphenylglycolaldehyde + Ammonia + Hydrogen peroxide (R04893, EC 1.4.3.4). Catalysed by monoamine oxidase: RPB_0104.
  Creatinine <=> Creatine. Creatinine + H2O <=> Creatine (R01884, EC 3.5.2.10). Catalysed by creatinine amidohydrolase: RPB_0569.
  Creatinine <=> N-Methylhydantoin. Creatinine + H2O <=> N-Methylhydantoin + Ammonia (R02922, EC 3.5.4.21). Catalysed by cytosine/creatinine deaminase: RPB_2084.
  N-Methylhydantoin <=> N-Carbamoylsarcosine. ATP + N-Methylhydantoin + 2 H2O <=> ADP + Orthophosphate + N-Carbamoylsarcosine (R03187, EC 3.5.2.14). Catalysed by N-methylhydantoinase A: RPB_4428; N-methylhydantoinase B: RPB_4429.
  L-Glutamate 5-semialdehyde <=> L-Glutamate. L-Glutamate 5-semialdehyde + NAD+ + H2O <=> L-Glutamate + NADH + H+ (R00245, EC 1.2.1.88). Catalysed by RHH-type transcriptional regulator, proline utilization regulon repressor / proline dehydrogenase / delta 1-pyrroline-5-carboxylate dehydrogenase: RPB_3946.
  3'-Phosphoadenylyl sulfate <=> Adenylyl sulfate. 3'-Phosphoadenylyl sulfate + H2O <=> Adenylyl sulfate + Orthophosphate (R00508, EC 3.1.3.7). Catalysed by 3'(2'), 5'-bisphosphate nucleotidase: RPB_3922.
  Parapyruvate <=> Pyruvate. Parapyruvate <=> 2 Pyruvate (R00008, EC 4.1.3.17). Catalysed by 4-hydroxy-4-methyl-2-oxoglutarate aldolase: RPB_0876.
  sn-Glycerol 3-phosphate <=> Glycerone phosphate. sn-Glycerol 3-phosphate + NAD+ <=> Glycerone phosphate + NADH + H+ (R00842, EC 1.1.1.94). Catalysed by glycerol-3-phosphate dehydrogenase (NAD(P)+): RPB_0316.
  sn-Glycerol 3-phosphate <=> Glycerone phosphate. sn-Glycerol 3-phosphate + NADP+ <=> Glycerone phosphate + NADPH + H+ (R00844, EC 1.1.1.94). Catalysed by glycerol-3-phosphate dehydrogenase (NAD(P)+): RPB_0316.
  sn-Glycerol 3-phosphate <=> Glycerol. ATP + Glycerol <=> ADP + sn-Glycerol 3-phosphate (R00847, EC 2.7.1.30). Catalysed by glycerol kinase: RPB_1763.
  sn-Glycerol 3-phosphate <=> Glycerone phosphate. sn-Glycerol 3-phosphate + FAD <=> Glycerone phosphate + FADH2 (R00848, EC 1.1.5.3). Catalysed by glycerol-3-phosphate dehydrogenase: RPB_4217.
  sn-Glycerol 3-phosphate <=> 1-Acyl-sn-glycerol 3-phosphate. Acyl phosphate + sn-Glycerol 3-phosphate <=> 1-Acyl-sn-glycerol 3-phosphate + Orthophosphate (R12241, EC 2.3.1.275). Catalysed by acyl phosphate:glycerol-3-phosphate acyltransferase: RPB_2422.
  Acylglycerone phosphate <=> O-Alkylglycerone phosphate. Acylglycerone phosphate + Long-chain alcohol <=> O-Alkylglycerone phosphate + Long-chain acid anion (R04311, EC 2.5.1.26). Catalysed by alkyldihydroxyacetonephosphate synthase: RPB_1270.
  1,2-Diacyl-sn-glycerol <=> Phosphatidate. ATP + 1,2-Diacyl-sn-glycerol <=> ADP + Phosphatidate (R02240, EC 2.7.1.107). Catalysed by diacylglycerol kinase (ATP): RPB_3382.
  Ethanolamine <=> Acetaldehyde. Ethanolamine <=> Acetaldehyde + Ammonia (R00749, EC 4.3.1.7). Catalysed by ethanolamine ammonia-lyase large subunit: RPB_1717; ethanolamine ammonia-lyase small subunit: RPB_1719.
  CDP-diacylglycerol <=> Phosphatidylglycerophosphate. CDP-diacylglycerol + sn-Glycerol 3-phosphate <=> CMP + Phosphatidylglycerophosphate (R01801, EC 2.7.8.5). Catalysed by CDP-diacylglycerol---glycerol-3-phosphate 3-phosphatidyltransferase: RPB_1176.
  CDP-diacylglycerol + Phosphatidylglycerol <=> Cardiolipin. Phosphatidylglycerol + CDP-diacylglycerol <=> Cardiolipin + CMP (R02030, EC 2.7.8.41). Catalysed by cardiolipin synthase (CMP-forming): RPB_2490.
  D-Glucose 6-phosphate <=> D-Fructose 6-phosphate (R00771, EC 5.3.1.9). Catalysed by transaldolase / glucose-6-phosphate isomerase: RPB_1892.
  D-Ornithine <=> 5-Amino-2-oxopentanoic acid. D-Ornithine + 2-Oxo acid <=> 5-Amino-2-oxopentanoic acid + D-Amino acid (R02459, EC 2.6.1.21). Catalysed by D-alanine transaminase: RPB_2879.
  Glutathione <=> Cys-Gly. Glutathione + H2O <=> Cys-Gly + L-Glutamate (R00494, EC 3.4.19.13). Catalysed by gamma-glutamyltranspeptidase / glutathione hydrolase: RPB_0082, RPB_4227, RPB_4650.
  Cys-Gly <=> Glycine + L-Cysteine. Cys-Gly + H2O <=> L-Cysteine + Glycine (R00899, EC 3.4.11.1). Catalysed by leucyl aminopeptidase: RPB_1777, RPB_2481.
  Glutathione <=> (5-L-Glutamyl)-L-amino acid. Glutathione + L-Amino acid <=> Cys-Gly + (5-L-Glutamyl)-L-amino acid (R01262, EC 2.3.2.2). Catalysed by gamma-glutamyltranspeptidase / glutathione hydrolase: RPB_0082, RPB_4227, RPB_4650.
  Glutathione <=> R-S-Glutathione. RX + Glutathione <=> Halide + R-S-Glutathione (R03522, EC 2.5.1.18). Catalysed by glutathione S-transferase: RPB_0021, RPB_0662, RPB_1296, RPB_1311, RPB_1900, RPB_2384, RPB_2631, RPB_3767, RPB_3950, RPB_4263, RPB_4603, RPB_4689.
  R-S-Glutathione <=> R-S-Cysteinylglycine. R-S-Glutathione + H2O <=> R-S-Cysteinylglycine + L-Glutamate (R03916, EC 2.3.2.2). Catalysed by gamma-glutamyltranspeptidase / glutathione hydrolase: RPB_0082, RPB_4227, RPB_4650.
  R-S-Cysteinylglycine <=> S-Substituted L-cysteine. R-S-Cysteinylglycine + H2O <=> S-Substituted L-cysteine + Glycine (R04951, EC 3.4.11.1). Catalysed by leucyl aminopeptidase: RPB_1777, RPB_2481.
  Glutathione disulfide <=> Glutathione. 2 Glutathione + NADP+ <=> Glutathione disulfide + NADPH + H+ (R00115, EC 1.8.1.7). Catalysed by glutathione reductase (NADPH): RPB_3384.
  Glutathione <=> 5-Oxoproline + Cys-Gly. Glutathione <=> Cys-Gly + 5-Oxoproline (R11861, EC 4.3.2.7). Catalysed by glutathione-specific gamma-glutamylcyclotransferase: RPB_0838.
  Glutathione disulfide <=> Glutathione. Hydrogen peroxide + 2 Glutathione <=> Glutathione disulfide + 2 H2O (R00274, EC 1.11.1.9). Catalysed by glutathione peroxidase: RPB_1897.
  Glutathione disulfide <=> Glutathione. 2 Glutathione + ROOH <=> Glutathione disulfide + H2O + ROH (R12578, EC 1.11.1.27). Catalysed by glutaredoxin/glutathione-dependent peroxiredoxin: RPB_1343.
  Nitroalkane <=> Nitrite. Ethylnitronate + Oxygen + Reduced FMN <=> Acetaldehyde + Nitrite + FMN + H2O (R00025, EC 1.13.12.16). Catalysed by nitronate monooxygenase: RPB_0866, RPB_1870, RPB_2433.
  Peptide <=> L-Proline. Peptide + H2O <=> L-Proline + Peptide (R00135, EC 3.4.11.5). Catalysed by proline iminopeptidase: RPB_1894.
  (R)-Malate <=> Pyruvate. (R)-Malate + NAD+ <=> Pyruvate + CO2 + NADH + H+ (R00215, EC 1.1.1.83). Catalysed by tartrate dehydrogenase/decarboxylase / D-malate dehydrogenase: RPB_3626.
  4-Carboxy-4-hydroxy-2-oxoadipate <=> Oxaloacetate. 4-Carboxy-4-hydroxy-2-oxoadipate <=> Oxaloacetate + Pyruvate (R00350, EC 4.1.3.17). Catalysed by 4-hydroxy-4-methyl-2-oxoglutarate aldolase: RPB_0876.
  Formamide <=> Ammonia. Formamide + H2O <=> Formate + Ammonia (R00524, EC 3.5.1.49). Catalysed by formamidase: RPB_1257.
  L-Asparagine <=> L-Aspartate. ATP + L-Aspartate + L-Glutamine + H2O <=> AMP + Diphosphate + L-Asparagine + L-Glutamate (R00578, EC 6.3.5.4). Catalysed by asparagine synthase (glutamine-hydrolysing): RPB_1541, RPB_1548, RPB_2064.
  ITP <=> IMP. ITP + H2O <=> IMP + Diphosphate (R00720, EC 3.6.1.66). Catalysed by XTP/dITP diphosphohydrolase: RPB_0424; nucleoside triphosphate diphosphatase: RPB_2710.
  ITP <=> IDP. ATP + IDP <=> ADP + ITP (R00722, EC 2.7.4.6). Catalysed by nucleoside-diphosphate kinase: RPB_2485.
  Ethanol <=> Acetaldehyde. Ethanol + NAD+ <=> Acetaldehyde + NADH + H+ (R00754, EC 1.1.1.1). Catalysed by alcohol dehydrogenase: RPB_1148; S-(hydroxymethyl)glutathione dehydrogenase / alcohol dehydrogenase: RPB_3418, RPB_3806; alcohol dehydrogenase, propanol-preferring: RPB_1871, RPB_2474.
  Dolichyl phosphate D-mannose <=> GDP-mannose + Dolichyl phosphate. GDP-mannose + Dolichyl phosphate <=> GDP + Dolichyl phosphate D-mannose (R01009, EC 2.4.1.83). Catalysed by dolichol-phosphate mannosyltransferase: RPB_3658.
  ADP-ribose <=> D-Ribose 5-phosphate. ADP-ribose + H2O <=> AMP + D-Ribose 5-phosphate (R01054, EC 3.6.1.13, 3.6.1.-). Catalysed by ADP-ribose diphosphatase: RPB_1775.
  O-Acetyl-L-homoserine <=> L-Homocysteine. O-Acetyl-L-homoserine + Hydrogen sulfide <=> L-Homocysteine + Acetate (R01287, EC 2.5.1.49). Catalysed by O-acetylhomoserine (thiol)-lyase: RPB_1001, RPB_1360, RPB_2667, RPB_3960.
  Phenyllactate <=> Phenylpyruvate. Phenyllactate + NAD+ <=> Phenylpyruvate + NADH + H+ (R01370, EC 1.1.1.237). Catalysed by hydroxycarboxylate dehydrogenase B: RPB_1710.
  Phenyllactate <=> Phenylpyruvate. Phenyllactate + NADP+ <=> Phenylpyruvate + NADPH + H+ (R01371, EC 1.1.1.237). Catalysed by hydroxycarboxylate dehydrogenase B: RPB_1710.
